Path2Models BMID000000140442: Pentose phosphate pathway
Organism: Bifidobacterium bifidum (strain S17)
19 reactions and 29 genes.
The model assigns no subsystems; reactions are grouped by the KEGG pathway of their KEGG reaction, so a group may be only a fragment of its pathway. Arrows are two-way because the pipeline did not curate directions.

1. D-fructose-1,6-bisphosphate D-glyceraldehyde-3-phosphate-lyase (glycerone-phosphate-forming), EC 4.1.2.13
   D-fructofuranose 1,6-bisphosphate(4-) <-> D-glyceraldehyde 3-phosphate + glycerone phosphate  (intracellular)
   Genes: BBIF_0175 or MetaCyc_GH1R_181_MONOMER
   KEGG R01068, R01070

2. Sedoheptulose-7-phosphate:D-glyceraldehyde-3-phosphate glycolaldehyde transferase, EC 2.2.1.1
   sedoheptulose 7-phosphate(2-) + D-glyceraldehyde 3-phosphate <-> D-xylulose 5-phosphate(2-) + D-ribose 5-phosphate  (intracellular)
   Genes: BBIF_0972 or MetaCyc_GH1R_1002_MONOMER
   KEGG R01641

3. ATP:D-ribose-5-phosphate diphosphotransferase, EC 2.7.6.1
   H(+) + AMP + 5-phosphoribosyl diphosphate <-> ATP + D-ribose 5-phosphate  (intracellular)
   Genes: BBIF_0286 or BBIF_1065 or MetaCyc_GH1R_297_MONOMER or MetaCyc_GH1R_1098_MONOMER
   KEGG R01049

4. D-ribose-5-phosphate aldose-ketose-isomerase, EC 5.3.1.20, 5.3.1.6
   D-ribulose 5-phosphate(2-) <-> D-ribose 5-phosphate  (intracellular)
   Genes: BBIF_1463 or MetaCyc_GH1R_1509_MONOMER
   KEGG R01056

5. D-Ribose 1,5-phosphomutase, EC 5.4.2.2, 5.4.2.7
   alpha-D-ribose 1-phosphate(2-) <-> D-ribose 5-phosphate  (intracellular)
   Genes: BBIF_1459
   KEGG R01057

6. D-Ribulose-5-phosphate 3-epimerase, EC 5.1.3.1
   D-xylulose 5-phosphate(2-) <-> D-ribulose 5-phosphate(2-)  (intracellular)
   Genes: BBIF_0944 or MetaCyc_GH1R_969_MONOMER
   KEGG R01529

7. 6-phospho-D-gluconate:NADP+ 2-oxidoreductase (decarboxylating), EC 1.1.1.-, 1.1.1.44
   CO(2) + D-ribulose 5-phosphate(2-) + NADPH <-> 6-phosphonatooxy-D-gluconate + NADP(+)  (intracellular)
   Genes: BBIF_1443 or MetaCyc_GH1R_1488_MONOMER
   KEGG R01528

8. 6-Phospho-D-glucono-1,5-lactone lactonohydrolase, EC 3.1.1.31
   H2O + 6-O-phosphono-D-glucono-1,5-lactone <-> H(+) + 6-phosphonatooxy-D-gluconate  (intracellular)
   Genes: BBIF_1445 or MetaCyc_GH1R_1490_MONOMER
   KEGG R02035

9. ATP:D-Gluconate 6-phosphotransferase, EC 2.7.1.12
   H(+) + 6-phosphonatooxy-D-gluconate + ADP <-> ATP + D-gluconate  (intracellular)
   Genes: MetaCyc_GH1R_393_MONOMER
   KEGG R01737

10. D-Glucono-1,5-lactone lactonohydrolase, EC 3.1.1.17
   H2O + D-glucono-1,5-lactone <-> H(+) + D-gluconate  (intracellular)
   KEGG R01519

11. D-glucose-6-phosphate:NADP+ 1-oxidoreductase, EC 1.1.1.49
   H(+) + 6-O-phosphono-D-glucono-1,5-lactone + NADPH <-> NADP(+) + beta-D-glucose 6-phosphate(2-)  (intracellular)
   Genes: BBIF_1447 or MetaCyc_GH1R_1492_MONOMER
   KEGG R00835, R02736

12. alpha-D-Glucose 6-phosphate ketol-isomerase, EC 5.1.3.15, 5.3.1.9
   alpha-D-glucose 6-phosphate(2-) <-> beta-D-glucose 6-phosphate(2-)  (intracellular)
   Genes: BBIF_0363 or BBIF_1358 or MetaCyc_GH1R_1399_MONOMER
   KEGG R02739

13. D-Fructose 6-phosphate:D-glyceraldehyde-3-phosphate glycolaldehyde transferase, EC 2.2.1.1
   D-xylulose 5-phosphate(2-) + D-erythrose 4-phosphate(2-) <-> D-glyceraldehyde 3-phosphate + beta-D-fructofuranose 6-phosphate(2-)  (intracellular)
   Genes: BBIF_0972 or MetaCyc_GH1R_1002_MONOMER
   KEGG R01067, R01830

14. sedoheptulose-7-phosphate:D-glyceraldehyde-3-phosphate glyceronetransferase, EC 2.2.1.2
   D-erythrose 4-phosphate(2-) + beta-D-fructofuranose 6-phosphate(2-) <-> sedoheptulose 7-phosphate(2-) + D-glyceraldehyde 3-phosphate  (intracellular)
   Genes: BBIF_0973 or MetaCyc_GH1R_1003_MONOMER
   KEGG R01827, R08575

15. D-Xylulose 5-phosphate D-glyceraldehyde-3-phosphate-lyase (adding phosphate; acetyl-phosphate-forming), EC 4.1.2.22, 4.1.2.9
   H2O + acetyl phosphate(2-) + D-glyceraldehyde 3-phosphate <-> D-xylulose 5-phosphate(2-) + phosphate  (intracellular)
   Genes: MetaCyc_GH1R_821_MONOMER
   KEGG R01621

16. alpha-D-Glucose 6-phosphate ketol-isomerase, EC 5.3.1.9
   beta-D-fructofuranose 6-phosphate(2-) <-> alpha-D-glucose 6-phosphate(2-)  (intracellular)
   Genes: BBIF_0363 or MetaCyc_GH1R_381_MONOMER
   KEGG R02740

17. ATP:D-fructose-6-phosphate 1-phosphotransferase, EC 2.7.1.11
   H(+) + D-fructofuranose 1,6-bisphosphate(4-) + ADP <-> ATP + beta-D-fructofuranose 6-phosphate(2-)  (intracellular)
   KEGG R00756, R04779

18. D-Fructose-1,6-bisphosphate 1-phosphohydrolase, EC 3.1.3.11
   H2O + D-fructofuranose 1,6-bisphosphate(4-) <-> beta-D-fructofuranose 6-phosphate(2-) + phosphate  (intracellular)
   Genes: MetaCyc_GH1R_1224_MONOMER
   KEGG R00762, R04780

19. ATP:(R)-glycerate 2-phosphotransferase, EC 2.7.1.165, 2.7.1.31
   H(+) + 2-phospho-D-glycerate + ADP <-> D-glycerate + ATP  (intracellular)
   Genes: MetaCyc_GH1R_1366_MONOMER
   KEGG R08572